Alanine, aspartate and glutamate metabolism in [Acetobacter] sp. 46 36 & CAG:267 / Alphaproteobacteria bacterium UBA7083 (metagenomic species pangenome msp_0183)
Subsystem of Gut microbiome atlas model msp_0183, a genome-scale metabolic model of [Acetobacter] sp. 46 36 & CAG:267 / Alphaproteobacteria bacterium UBA7083 (metagenomic species pangenome msp_0183). It holds 7 reactions.
The model file names no subsystems; reactions are grouped by the subsystem or pathway that their identifiers have in BiGG, VMH, KEGG or MetaCyc, so a group may be only a fragment of its pathway.

1. L-Glutamate:NADP+ oxidoreductase (deaminating), EC 1.4.1.3, 1.4.1.4
   NADPH + NH3 + 2-Oxoglutarate + H+ -> H2O + NADP + L-Glutamate  (cytosol)

2. L-Glutamate:ammonia ligase (ADP-forming), EC 6.3.1.2
   ATP + NH3 + L-Glutamate -> ADP + Phosphate + L-Glutamine + H+  (cytosol)

3. L-Glutamate:NADP+ oxidoreductase (transaminating), EC 1.4.1.13
   NADPH + 2-Oxoglutarate + L-Glutamine + H+ -> NADP + 2 L-Glutamate  (cytosol)

4. L-Glutamate 1-carboxy-lyase, EC 4.1.1.15, 4.1.1.19
   L-Glutamate + H+ -> CO2 + GABA  (cytosol)

5. 4-Aminobutanoate:2-oxoglutarate aminotransferase, EC 2.6.1.19
   2-Oxoglutarate + GABA <-> L-Glutamate + 4-Oxobutanoate  (cytosol)

6. L-Aspartate:2-oxoglutarate aminotransferase, EC 2.6.1.1
   2-Oxoglutarate + L-Aspartate <-> L-Glutamate + Oxaloacetate  (cytosol)

7. L-aspartate:L-glutamine amido-ligase (AMP-forming), EC 6.3.5.4
   H2O + ATP + L-Aspartate + L-Glutamine -> PPi + AMP + L-Glutamate + L-Asparagine  (cytosol)